ecMouseGEM_batch (ecModels, model): Phenylalanine, tyrosine and tryptophan biosynthesis (part 2 of 4)
Organism: an organism that the file does not name
908 reactions and 191 genes.

reaction | equation | compartment | EC | gene rule | PMID
(No8) | 0.0024802 prot_B2RQR8 + pmet_MA-R06737 -> (R)-1,2-dimethyl-5,6-dihydroxy-tetrahydroisoquinoline + H+ + SAH | cytosol | - | Ece2 | -
(No9) | 0.011574 prot_Q9CY45 + pmet_MA-R06737 -> (R)-1,2-dimethyl-5,6-dihydroxy-tetrahydroisoquinoline + H+ + SAH | cytosol | - | Eef1akmt1 | -
(No10) | 0.011574 prot_Q9D853 + pmet_MA-R06737 -> (R)-1,2-dimethyl-5,6-dihydroxy-tetrahydroisoquinoline + H+ + SAH | cytosol | - | Eef1akmt2 | -
(No11) | 0.011574 prot_D3YWP0 + pmet_MA-R06737 -> (R)-1,2-dimethyl-5,6-dihydroxy-tetrahydroisoquinoline + H+ + SAH | cytosol | - | Eef1akmt3 | -
(No12) | 0.011574 prot_Q91YR5 + pmet_MA-R06737 -> (R)-1,2-dimethyl-5,6-dihydroxy-tetrahydroisoquinoline + H+ + SAH | cytosol | - | Eef1aknmt | -
(No13) | 0.011574 prot_Q5DW34 + pmet_MA-R06737 -> (R)-1,2-dimethyl-5,6-dihydroxy-tetrahydroisoquinoline + H+ + SAH | cytosol | - | Ehmt1 | -
(No14) | 0.011574 prot_Q9Z148 + pmet_MA-R06737 -> (R)-1,2-dimethyl-5,6-dihydroxy-tetrahydroisoquinoline + H+ + SAH | cytosol | - | Ehmt2 | -
(No15) | 0.011574 prot_O35130 + pmet_MA-R06737 -> (R)-1,2-dimethyl-5,6-dihydroxy-tetrahydroisoquinoline + H+ + SAH | cytosol | - | Emg1 | -
(No16) | 0.011574 prot_P35550 + pmet_MA-R06737 -> (R)-1,2-dimethyl-5,6-dihydroxy-tetrahydroisoquinoline + H+ + SAH | cytosol | - | Fbl | -
(No17) | 0.011574 prot_Q80WS3 + pmet_MA-R06737 -> (R)-1,2-dimethyl-5,6-dihydroxy-tetrahydroisoquinoline + H+ + SAH | cytosol | - | Fbll1 | -
(No18) | 0.011574 prot_Q9DBE9 + pmet_MA-R06737 -> (R)-1,2-dimethyl-5,6-dihydroxy-tetrahydroisoquinoline + H+ + SAH | cytosol | - | - | -
(No19) | 0.011574 prot_Q921L7 + pmet_MA-R06737 -> (R)-1,2-dimethyl-5,6-dihydroxy-tetrahydroisoquinoline + H+ + SAH | cytosol | - | Ftsj3 | -
(No20) | 0.011574 prot_Q2YDW7 + pmet_MA-R06737 -> (R)-1,2-dimethyl-5,6-dihydroxy-tetrahydroisoquinoline + H+ + SAH | cytosol | - | Hemk1 | -
(No21) | 2.8461e-06 prot_Q8BYR1 + pmet_MA-R06737 -> (R)-1,2-dimethyl-5,6-dihydroxy-tetrahydroisoquinoline + H+ + SAH | cytosol | - | Kmt5a | -
(No22) | 0.011574 prot_Q8K3A9 + pmet_MA-R06737 -> (R)-1,2-dimethyl-5,6-dihydroxy-tetrahydroisoquinoline + H+ + SAH | cytosol | - | - | -
(No23) | 1.292e-06 prot_Q3UIK4 + pmet_MA-R06737 -> (R)-1,2-dimethyl-5,6-dihydroxy-tetrahydroisoquinoline + H+ + SAH | cytosol | - | Lcmt2 | -
(No24) | 0.011574 prot_Q9DCL4 + pmet_MA-R06737 -> (R)-1,2-dimethyl-5,6-dihydroxy-tetrahydroisoquinoline + H+ + SAH | cytosol | - | Mepce | -
(No25) | 0.011574 prot_Q9CQG2 + pmet_MA-R06737 -> (R)-1,2-dimethyl-5,6-dihydroxy-tetrahydroisoquinoline + H+ + SAH | cytosol | - | Mettl14 | -
(No26) | 0.011574 prot_Q3U2U7 + pmet_MA-R06737 -> (R)-1,2-dimethyl-5,6-dihydroxy-tetrahydroisoquinoline + H+ + SAH | cytosol | - | Mettl15 | -
(No27) | 0.011574 prot_Q9CZ09 + pmet_MA-R06737 -> (R)-1,2-dimethyl-5,6-dihydroxy-tetrahydroisoquinoline + H+ + SAH | cytosol | - | Mettl16 | -
(No28) | 0.011574 prot_Q8BMK1 + pmet_MA-R06737 -> (R)-1,2-dimethyl-5,6-dihydroxy-tetrahydroisoquinoline + H+ + SAH | cytosol | - | Mettl17 | -
(No29) | 0.011574 prot_Q9CQL0 + pmet_MA-R06737 -> (R)-1,2-dimethyl-5,6-dihydroxy-tetrahydroisoquinoline + H+ + SAH | cytosol | - | Mettl18 | -
(No30) | 0.011574 prot_Q8BLU2 + pmet_MA-R06737 -> (R)-1,2-dimethyl-5,6-dihydroxy-tetrahydroisoquinoline + H+ + SAH | cytosol | - | Mettl2 | -
(No31) | 0.011574 prot_Q8R1C6 + pmet_MA-R06737 -> (R)-1,2-dimethyl-5,6-dihydroxy-tetrahydroisoquinoline + H+ + SAH | cytosol | - | Mettl21a | -
(No32) | 0.011574 prot_A2AA28 + pmet_MA-R06737 -> (R)-1,2-dimethyl-5,6-dihydroxy-tetrahydroisoquinoline + H+ + SAH | cytosol | - | Mettl21c | -
(No33) | 0.011574 prot_Q3U034 + pmet_MA-R06737 -> (R)-1,2-dimethyl-5,6-dihydroxy-tetrahydroisoquinoline + H+ + SAH | cytosol | - | Mettl22 | -
(No34) | 0.011574 prot_Q8K1A0 + pmet_MA-R06737 -> (R)-1,2-dimethyl-5,6-dihydroxy-tetrahydroisoquinoline + H+ + SAH | cytosol | - | Mettl23 | -
(No35) | 0.011574 prot_Q8BVH9 + pmet_MA-R06737 -> (R)-1,2-dimethyl-5,6-dihydroxy-tetrahydroisoquinoline + H+ + SAH | cytosol | - | Mettl4 | -
(No36) | 0.011574 prot_Q9DD20 + pmet_MA-R06737 -> (R)-1,2-dimethyl-5,6-dihydroxy-tetrahydroisoquinoline + H+ + SAH | cytosol | - | Mettl5 | -
(No37) | 0.011574 prot_A2AUU0 + pmet_MA-R06737 -> (R)-1,2-dimethyl-5,6-dihydroxy-tetrahydroisoquinoline + H+ + SAH | cytosol | - | Mettl6 | -
(No38) | 0.011574 prot_Q99J25 + pmet_MA-R06737 -> (R)-1,2-dimethyl-5,6-dihydroxy-tetrahydroisoquinoline + H+ + SAH | cytosol | - | - | -
(No39) | 0.011574 prot_Q9CPY0 + pmet_MA-R06737 -> (R)-1,2-dimethyl-5,6-dihydroxy-tetrahydroisoquinoline + H+ + SAH | cytosol | - | Mettl7b | -
(No40) | 0.011574 prot_Q5ND52 + pmet_MA-R06737 -> (R)-1,2-dimethyl-5,6-dihydroxy-tetrahydroisoquinoline + H+ + SAH | cytosol | - | Mettl8 | -
(No41) | 0.011574 prot_Q6SKR2 + pmet_MA-R06737 -> (R)-1,2-dimethyl-5,6-dihydroxy-tetrahydroisoquinoline + H+ + SAH | cytosol | - | Mrm1 | -
(No42) | 1.292e-06 prot_A2APY7 + pmet_MA-R06737 -> (R)-1,2-dimethyl-5,6-dihydroxy-tetrahydroisoquinoline + H+ + SAH | cytosol | - | Mrm2 | -
(No43) | 0.011574 prot_Q922K7 + pmet_MA-R06737 -> (R)-1,2-dimethyl-5,6-dihydroxy-tetrahydroisoquinoline + H+ + SAH | cytosol | - | Mrm3 | -
(No44) | 0.011574 prot_Q8CCT7 + pmet_MA-R06737 -> (R)-1,2-dimethyl-5,6-dihydroxy-tetrahydroisoquinoline + H+ + SAH | cytosol | - | N6amt1 | -
(No45) | 0.011574 prot_Q9CZ57 + pmet_MA-R06737 -> (R)-1,2-dimethyl-5,6-dihydroxy-tetrahydroisoquinoline + H+ + SAH | cytosol | - | Ndufaf5 | -
(No46) | 0.011574 prot_Q8K4F6 + pmet_MA-R06737 -> (R)-1,2-dimethyl-5,6-dihydroxy-tetrahydroisoquinoline + H+ + SAH | cytosol | - | Nop2 | -
(No47) | 0.011574 prot_Q7TS68 + pmet_MA-R06737 -> (R)-1,2-dimethyl-5,6-dihydroxy-tetrahydroisoquinoline + H+ + SAH | cytosol | - | Nsun3 | -
(No48) | 0.011574 prot_Q14AW5 + pmet_MA-R06737 -> (R)-1,2-dimethyl-5,6-dihydroxy-tetrahydroisoquinoline + H+ + SAH | cytosol | - | Nsun4 | -
(No49) | 0.007716 prot_Q9R144 + pmet_MA-R06737 -> (R)-1,2-dimethyl-5,6-dihydroxy-tetrahydroisoquinoline + H+ + SAH | cytosol | - | Nsun5 | -
(No50) | 0.011574 prot_Q922H1 + pmet_MA-R06737 -> (R)-1,2-dimethyl-5,6-dihydroxy-tetrahydroisoquinoline + H+ + SAH | cytosol | - | Nsun6 | -
(reversible) | L-dopaquinone -> 2-carboxy-2,3-dihydro-5,6-dihydroxyindole + H+ | cytosol | - | - | -
(No1) | L-dopachrome + NADPH + 9.9206e-05 prot_P47199 -> dopachrome-O-semiquinone + H+ + NADP+ | cytosol | - | Cryz | -
(reversible) (No1) | dopachrome-O-semiquinone + H+ + NADP+ + 9.9206e-05 prot_P47199 -> L-dopachrome + NADPH | cytosol | - | Cryz | -
(No1) | L-dopachrome + 5.6805e-08 prot_P29812 -> 5,6-dihydroxyindole-2-carboxylate | cytosol | - | Dct | -
(arm) | 5,6-dihydroxyindole-2-carboxylate + O2 -> pmet_MA-R06889 | cytosol | - | Tyr or Tyrp1 | -
(No1) | 4.1275e-05 prot_P11344 + pmet_MA-R06889 -> 5,6-indolequinone-2-carboxylate + H2O2 | cytosol | - | Tyr | -
(No2) | pmet_MA-R06889 + 4.1275e-05 prot_P07147 -> 5,6-indolequinone-2-carboxylate + H2O2 | cytosol | - | Tyrp1 | -
(No2) | 1.2151e-07 prot_P10648 + pmet_MA-R06886 -> GSH + L-dopachrome | cytosol | - | Gsta2 | -
(No3) | 1.2151e-07 prot_Q9DCM2 + pmet_MA-R06886 -> GSH + L-dopachrome | cytosol | - | Gstk1 | -
(No4) | 1.2151e-07 prot_P15626 + pmet_MA-R06886 -> GSH + L-dopachrome | cytosol | - | Gstm2 | -
(No5) | 1.2151e-07 prot_Q8R5I6 + pmet_MA-R06886 -> GSH + L-dopachrome | cytosol | - | Gstm4 | -
(No6) | 1.2151e-07 prot_O35660 + pmet_MA-R06886 -> GSH + L-dopachrome | cytosol | - | Gstm5 | -
(No7) | 1.2151e-07 prot_O09131 + pmet_MA-R06886 -> GSH + L-dopachrome | cytosol | - | Gstm7 | -
(No8) | 1.2151e-07 prot_Q8K2Q2 + pmet_MA-R06886 -> GSH + L-dopachrome | cytosol | - | Gsto1 | -
(No9) | 1.2151e-07 prot_P19157 + pmet_MA-R06886 -> GSH + L-dopachrome | cytosol | - | Gsto2 | -
(No10) | 1.2151e-07 prot_P46425 + pmet_MA-R06886 -> GSH + L-dopachrome | cytosol | - | Gstp1 | -
(No11) | 1.2151e-07 prot_Q61133 + pmet_MA-R06886 -> GSH + L-dopachrome | cytosol | - | Gstp2 | -
(No12) | 1.2151e-07 prot_Q9WVL0 + pmet_MA-R06886 -> GSH + L-dopachrome | cytosol | - | Gstt2 | -
(No13) | 1.2151e-07 prot_Q9JHF7 + pmet_MA-R06886 -> GSH + L-dopachrome | cytosol | - | Gstz1 | -
(No14) | 1.2151e-07 prot_Q91VS7 + pmet_MA-R06886 -> GSH + L-dopachrome | cytosol | - | Hpgds | -
(No15) | 1.2151e-07 prot_A2RST1 + pmet_MA-R06886 -> GSH + L-dopachrome | cytosol | - | Mgst1 | -
(No16) | 0.0011111 prot_Q9CPU4 + pmet_MA-R06886 -> GSH + L-dopachrome | cytosol | - | Mgst2 | -
(reversible) (No2) | 2.0276e-07 prot_P10648 + pmet_MA-R06886_REV -> 5-S-glutathionyl-dopachrome hydroquinone | cytosol | - | Gsta2 | -
(reversible) (No3) | 2.0276e-07 prot_Q9DCM2 + pmet_MA-R06886_REV -> 5-S-glutathionyl-dopachrome hydroquinone | cytosol | - | Gstk1 | -
(reversible) (No4) | 2.0276e-07 prot_P15626 + pmet_MA-R06886_REV -> 5-S-glutathionyl-dopachrome hydroquinone | cytosol | - | Gstm2 | -
(reversible) (No5) | 2.0276e-07 prot_Q8R5I6 + pmet_MA-R06886_REV -> 5-S-glutathionyl-dopachrome hydroquinone | cytosol | - | Gstm4 | -
(reversible) (No6) | 2.0276e-07 prot_O35660 + pmet_MA-R06886_REV -> 5-S-glutathionyl-dopachrome hydroquinone | cytosol | - | Gstm5 | -
(reversible) (No7) | 2.0276e-07 prot_O09131 + pmet_MA-R06886_REV -> 5-S-glutathionyl-dopachrome hydroquinone | cytosol | - | Gstm7 | -
(reversible) (No8) | 2.0276e-07 prot_Q8K2Q2 + pmet_MA-R06886_REV -> 5-S-glutathionyl-dopachrome hydroquinone | cytosol | - | Gsto1 | -
(reversible) (No9) | 2.0276e-07 prot_P19157 + pmet_MA-R06886_REV -> 5-S-glutathionyl-dopachrome hydroquinone | cytosol | - | Gsto2 | -
(reversible) (No10) | 2.0276e-07 prot_P46425 + pmet_MA-R06886_REV -> 5-S-glutathionyl-dopachrome hydroquinone | cytosol | - | Gstp1 | -
(reversible) (No11) | 2.0276e-07 prot_Q61133 + pmet_MA-R06886_REV -> 5-S-glutathionyl-dopachrome hydroquinone | cytosol | - | Gstp2 | -
(reversible) (No12) | 2.0276e-07 prot_Q9WVL0 + pmet_MA-R06886_REV -> 5-S-glutathionyl-dopachrome hydroquinone | cytosol | - | Gstt2 | -
(reversible) (No13) | 2.0276e-07 prot_Q9JHF7 + pmet_MA-R06886_REV -> 5-S-glutathionyl-dopachrome hydroquinone | cytosol | - | Gstz1 | -
(reversible) (No14) | 2.0276e-07 prot_Q91VS7 + pmet_MA-R06886_REV -> 5-S-glutathionyl-dopachrome hydroquinone | cytosol | - | Hpgds | -
(reversible) (No15) | 2.0276e-07 prot_A2RST1 + pmet_MA-R06886_REV -> 5-S-glutathionyl-dopachrome hydroquinone | cytosol | - | Mgst1 | -
(reversible) (No16) | 6.8033e-07 prot_Q9CPU4 + pmet_MA-R06886_REV -> 5-S-glutathionyl-dopachrome hydroquinone | cytosol | - | Mgst2 | -
(No2) | 1.2151e-07 prot_P10648 + pmet_MA-R06883 -> GSH + L-dopaquinone | cytosol | - | Gsta2 | -
(No3) | 1.2151e-07 prot_Q9DCM2 + pmet_MA-R06883 -> GSH + L-dopaquinone | cytosol | - | Gstk1 | -
(No4) | 1.2151e-07 prot_P15626 + pmet_MA-R06883 -> GSH + L-dopaquinone | cytosol | - | Gstm2 | -
(No5) | 1.2151e-07 prot_Q8R5I6 + pmet_MA-R06883 -> GSH + L-dopaquinone | cytosol | - | Gstm4 | -
(No6) | 1.2151e-07 prot_O35660 + pmet_MA-R06883 -> GSH + L-dopaquinone | cytosol | - | Gstm5 | -
(No7) | 1.2151e-07 prot_O09131 + pmet_MA-R06883 -> GSH + L-dopaquinone | cytosol | - | Gstm7 | -
(No8) | 1.2151e-07 prot_Q8K2Q2 + pmet_MA-R06883 -> GSH + L-dopaquinone | cytosol | - | Gsto1 | -
(No9) | 1.2151e-07 prot_P19157 + pmet_MA-R06883 -> GSH + L-dopaquinone | cytosol | - | Gsto2 | -
(No10) | 1.2151e-07 prot_P46425 + pmet_MA-R06883 -> GSH + L-dopaquinone | cytosol | - | Gstp1 | -
(No11) | 1.2151e-07 prot_Q61133 + pmet_MA-R06883 -> GSH + L-dopaquinone | cytosol | - | Gstp2 | -
(No12) | 1.2151e-07 prot_Q9WVL0 + pmet_MA-R06883 -> GSH + L-dopaquinone | cytosol | - | Gstt2 | -
(No13) | 1.2151e-07 prot_Q9JHF7 + pmet_MA-R06883 -> GSH + L-dopaquinone | cytosol | - | Gstz1 | -
(No14) | 1.2151e-07 prot_Q91VS7 + pmet_MA-R06883 -> GSH + L-dopaquinone | cytosol | - | Hpgds | -
(No15) | 1.2151e-07 prot_A2RST1 + pmet_MA-R06883 -> GSH + L-dopaquinone | cytosol | - | Mgst1 | -
(No16) | 0.0011111 prot_Q9CPU4 + pmet_MA-R06883 -> GSH + L-dopaquinone | cytosol | - | Mgst2 | -
(reversible) (No2) | 2.0276e-07 prot_P10648 + pmet_MA-R06883_REV -> 5-S-glutathionyl-L-dopa | cytosol | - | Gsta2 | -
(reversible) (No3) | 2.0276e-07 prot_Q9DCM2 + pmet_MA-R06883_REV -> 5-S-glutathionyl-L-dopa | cytosol | - | Gstk1 | -
(reversible) (No4) | 2.0276e-07 prot_P15626 + pmet_MA-R06883_REV -> 5-S-glutathionyl-L-dopa | cytosol | - | Gstm2 | -
(reversible) (No5) | 2.0276e-07 prot_Q8R5I6 + pmet_MA-R06883_REV -> 5-S-glutathionyl-L-dopa | cytosol | - | Gstm4 | -
(reversible) (No6) | 2.0276e-07 prot_O35660 + pmet_MA-R06883_REV -> 5-S-glutathionyl-L-dopa | cytosol | - | Gstm5 | -
(reversible) (No7) | 2.0276e-07 prot_O09131 + pmet_MA-R06883_REV -> 5-S-glutathionyl-L-dopa | cytosol | - | Gstm7 | -
(reversible) (No8) | 2.0276e-07 prot_Q8K2Q2 + pmet_MA-R06883_REV -> 5-S-glutathionyl-L-dopa | cytosol | - | Gsto1 | -
(reversible) (No9) | 2.0276e-07 prot_P19157 + pmet_MA-R06883_REV -> 5-S-glutathionyl-L-dopa | cytosol | - | Gsto2 | -
(reversible) (No10) | 2.0276e-07 prot_P46425 + pmet_MA-R06883_REV -> 5-S-glutathionyl-L-dopa | cytosol | - | Gstp1 | -
(reversible) (No11) | 2.0276e-07 prot_Q61133 + pmet_MA-R06883_REV -> 5-S-glutathionyl-L-dopa | cytosol | - | Gstp2 | -
(reversible) (No12) | 2.0276e-07 prot_Q9WVL0 + pmet_MA-R06883_REV -> 5-S-glutathionyl-L-dopa | cytosol | - | Gstt2 | -
(reversible) (No13) | 2.0276e-07 prot_Q9JHF7 + pmet_MA-R06883_REV -> 5-S-glutathionyl-L-dopa | cytosol | - | Gstz1 | -
(reversible) (No14) | 2.0276e-07 prot_Q91VS7 + pmet_MA-R06883_REV -> 5-S-glutathionyl-L-dopa | cytosol | - | Hpgds | -
(reversible) (No15) | 2.0276e-07 prot_A2RST1 + pmet_MA-R06883_REV -> 5-S-glutathionyl-L-dopa | cytosol | - | Mgst1 | -
(reversible) (No16) | 6.8033e-07 prot_Q9CPU4 + pmet_MA-R06883_REV -> 5-S-glutathionyl-L-dopa | cytosol | - | Mgst2 | -
(No2) | 1.2151e-07 prot_P10648 + pmet_MA-R06824 -> GSH + noradrenochrome | cytosol | - | Gsta2 | -
(No3) | 1.2151e-07 prot_Q9DCM2 + pmet_MA-R06824 -> GSH + noradrenochrome | cytosol | - | Gstk1 | -
(No4) | 1.2151e-07 prot_P15626 + pmet_MA-R06824 -> GSH + noradrenochrome | cytosol | - | Gstm2 | -
(No5) | 1.2151e-07 prot_Q8R5I6 + pmet_MA-R06824 -> GSH + noradrenochrome | cytosol | - | Gstm4 | -
(No6) | 1.2151e-07 prot_O35660 + pmet_MA-R06824 -> GSH + noradrenochrome | cytosol | - | Gstm5 | -
(No7) | 1.2151e-07 prot_O09131 + pmet_MA-R06824 -> GSH + noradrenochrome | cytosol | - | Gstm7 | -
(No8) | 1.2151e-07 prot_Q8K2Q2 + pmet_MA-R06824 -> GSH + noradrenochrome | cytosol | - | Gsto1 | -
(No9) | 1.2151e-07 prot_P19157 + pmet_MA-R06824 -> GSH + noradrenochrome | cytosol | - | Gsto2 | -
(No10) | 1.2151e-07 prot_P46425 + pmet_MA-R06824 -> GSH + noradrenochrome | cytosol | - | Gstp1 | -
(No11) | 1.2151e-07 prot_Q61133 + pmet_MA-R06824 -> GSH + noradrenochrome | cytosol | - | Gstp2 | -
(No12) | 1.2151e-07 prot_Q9WVL0 + pmet_MA-R06824 -> GSH + noradrenochrome | cytosol | - | Gstt2 | -
(No13) | 1.2151e-07 prot_Q9JHF7 + pmet_MA-R06824 -> GSH + noradrenochrome | cytosol | - | Gstz1 | -
(No14) | 1.2151e-07 prot_Q91VS7 + pmet_MA-R06824 -> GSH + noradrenochrome | cytosol | - | Hpgds | -
(No15) | 1.2151e-07 prot_A2RST1 + pmet_MA-R06824 -> GSH + noradrenochrome | cytosol | - | Mgst1 | -
(No16) | 0.0011111 prot_Q9CPU4 + pmet_MA-R06824 -> GSH + noradrenochrome | cytosol | - | Mgst2 | -
(reversible) (No2) | 2.0276e-07 prot_P10648 + pmet_MA-R06824_REV -> 5-S-glutathionyl-noradrenochrome hydroquinone | cytosol | - | Gsta2 | -
(reversible) (No3) | 2.0276e-07 prot_Q9DCM2 + pmet_MA-R06824_REV -> 5-S-glutathionyl-noradrenochrome hydroquinone | cytosol | - | Gstk1 | -
(reversible) (No4) | 2.0276e-07 prot_P15626 + pmet_MA-R06824_REV -> 5-S-glutathionyl-noradrenochrome hydroquinone | cytosol | - | Gstm2 | -
(reversible) (No5) | 2.0276e-07 prot_Q8R5I6 + pmet_MA-R06824_REV -> 5-S-glutathionyl-noradrenochrome hydroquinone | cytosol | - | Gstm4 | -
(reversible) (No6) | 2.0276e-07 prot_O35660 + pmet_MA-R06824_REV -> 5-S-glutathionyl-noradrenochrome hydroquinone | cytosol | - | Gstm5 | -
(reversible) (No7) | 2.0276e-07 prot_O09131 + pmet_MA-R06824_REV -> 5-S-glutathionyl-noradrenochrome hydroquinone | cytosol | - | Gstm7 | -
(reversible) (No8) | 2.0276e-07 prot_Q8K2Q2 + pmet_MA-R06824_REV -> 5-S-glutathionyl-noradrenochrome hydroquinone | cytosol | - | Gsto1 | -
(reversible) (No9) | 2.0276e-07 prot_P19157 + pmet_MA-R06824_REV -> 5-S-glutathionyl-noradrenochrome hydroquinone | cytosol | - | Gsto2 | -
(reversible) (No10) | 2.0276e-07 prot_P46425 + pmet_MA-R06824_REV -> 5-S-glutathionyl-noradrenochrome hydroquinone | cytosol | - | Gstp1 | -
(reversible) (No11) | 2.0276e-07 prot_Q61133 + pmet_MA-R06824_REV -> 5-S-glutathionyl-noradrenochrome hydroquinone | cytosol | - | Gstp2 | -
(reversible) (No12) | 2.0276e-07 prot_Q9WVL0 + pmet_MA-R06824_REV -> 5-S-glutathionyl-noradrenochrome hydroquinone | cytosol | - | Gstt2 | -
(reversible) (No13) | 2.0276e-07 prot_Q9JHF7 + pmet_MA-R06824_REV -> 5-S-glutathionyl-noradrenochrome hydroquinone | cytosol | - | Gstz1 | -
(reversible) (No14) | 2.0276e-07 prot_Q91VS7 + pmet_MA-R06824_REV -> 5-S-glutathionyl-noradrenochrome hydroquinone | cytosol | - | Hpgds | -
(reversible) (No15) | 2.0276e-07 prot_A2RST1 + pmet_MA-R06824_REV -> 5-S-glutathionyl-noradrenochrome hydroquinone | cytosol | - | Mgst1 | -
(reversible) (No16) | 6.8033e-07 prot_Q9CPU4 + pmet_MA-R06824_REV -> 5-S-glutathionyl-noradrenochrome hydroquinone | cytosol | - | Mgst2 | -
(No2) | 1.2151e-07 prot_P10648 + pmet_MA-R06820 -> adrenochrome + GSH | cytosol | - | Gsta2 | -
(No3) | 1.2151e-07 prot_Q9DCM2 + pmet_MA-R06820 -> adrenochrome + GSH | cytosol | - | Gstk1 | -
(No4) | 1.2151e-07 prot_P15626 + pmet_MA-R06820 -> adrenochrome + GSH | cytosol | - | Gstm2 | -
(No5) | 1.2151e-07 prot_Q8R5I6 + pmet_MA-R06820 -> adrenochrome + GSH | cytosol | - | Gstm4 | -
(No6) | 1.2151e-07 prot_O35660 + pmet_MA-R06820 -> adrenochrome + GSH | cytosol | - | Gstm5 | -
(No7) | 1.2151e-07 prot_O09131 + pmet_MA-R06820 -> adrenochrome + GSH | cytosol | - | Gstm7 | -
(No8) | 1.2151e-07 prot_Q8K2Q2 + pmet_MA-R06820 -> adrenochrome + GSH | cytosol | - | Gsto1 | -
(No9) | 1.2151e-07 prot_P19157 + pmet_MA-R06820 -> adrenochrome + GSH | cytosol | - | Gsto2 | -
(No10) | 1.2151e-07 prot_P46425 + pmet_MA-R06820 -> adrenochrome + GSH | cytosol | - | Gstp1 | -
(No11) | 1.2151e-07 prot_Q61133 + pmet_MA-R06820 -> adrenochrome + GSH | cytosol | - | Gstp2 | -
(No12) | 1.2151e-07 prot_Q9WVL0 + pmet_MA-R06820 -> adrenochrome + GSH | cytosol | - | Gstt2 | -
(No13) | 1.2151e-07 prot_Q9JHF7 + pmet_MA-R06820 -> adrenochrome + GSH | cytosol | - | Gstz1 | -
(No14) | 1.2151e-07 prot_Q91VS7 + pmet_MA-R06820 -> adrenochrome + GSH | cytosol | - | Hpgds | -
(No15) | 1.2151e-07 prot_A2RST1 + pmet_MA-R06820 -> adrenochrome + GSH | cytosol | - | Mgst1 | -
(No16) | 0.0011111 prot_Q9CPU4 + pmet_MA-R06820 -> adrenochrome + GSH | cytosol | - | Mgst2 | -
(reversible) (No2) | 2.0276e-07 prot_P10648 + pmet_MA-R06820_REV -> 5-S-glutathionyl-adrenochrome hydroquinone | cytosol | - | Gsta2 | -
(reversible) (No3) | 2.0276e-07 prot_Q9DCM2 + pmet_MA-R06820_REV -> 5-S-glutathionyl-adrenochrome hydroquinone | cytosol | - | Gstk1 | -
(reversible) (No4) | 2.0276e-07 prot_P15626 + pmet_MA-R06820_REV -> 5-S-glutathionyl-adrenochrome hydroquinone | cytosol | - | Gstm2 | -
(reversible) (No5) | 2.0276e-07 prot_Q8R5I6 + pmet_MA-R06820_REV -> 5-S-glutathionyl-adrenochrome hydroquinone | cytosol | - | Gstm4 | -
(reversible) (No6) | 2.0276e-07 prot_O35660 + pmet_MA-R06820_REV -> 5-S-glutathionyl-adrenochrome hydroquinone | cytosol | - | Gstm5 | -
(reversible) (No7) | 2.0276e-07 prot_O09131 + pmet_MA-R06820_REV -> 5-S-glutathionyl-adrenochrome hydroquinone | cytosol | - | Gstm7 | -
(reversible) (No8) | 2.0276e-07 prot_Q8K2Q2 + pmet_MA-R06820_REV -> 5-S-glutathionyl-adrenochrome hydroquinone | cytosol | - | Gsto1 | -
(reversible) (No9) | 2.0276e-07 prot_P19157 + pmet_MA-R06820_REV -> 5-S-glutathionyl-adrenochrome hydroquinone | cytosol | - | Gsto2 | -
(reversible) (No10) | 2.0276e-07 prot_P46425 + pmet_MA-R06820_REV -> 5-S-glutathionyl-adrenochrome hydroquinone | cytosol | - | Gstp1 | -
(reversible) (No11) | 2.0276e-07 prot_Q61133 + pmet_MA-R06820_REV -> 5-S-glutathionyl-adrenochrome hydroquinone | cytosol | - | Gstp2 | -
(reversible) (No12) | 2.0276e-07 prot_Q9WVL0 + pmet_MA-R06820_REV -> 5-S-glutathionyl-adrenochrome hydroquinone | cytosol | - | Gstt2 | -
(reversible) (No13) | 2.0276e-07 prot_Q9JHF7 + pmet_MA-R06820_REV -> 5-S-glutathionyl-adrenochrome hydroquinone | cytosol | - | Gstz1 | -
(reversible) (No14) | 2.0276e-07 prot_Q91VS7 + pmet_MA-R06820_REV -> 5-S-glutathionyl-adrenochrome hydroquinone | cytosol | - | Hpgds | -
(reversible) (No15) | 2.0276e-07 prot_A2RST1 + pmet_MA-R06820_REV -> 5-S-glutathionyl-adrenochrome hydroquinone | cytosol | - | Mgst1 | -
(reversible) (No16) | 6.8033e-07 prot_Q9CPU4 + pmet_MA-R06820_REV -> 5-S-glutathionyl-adrenochrome hydroquinone | cytosol | - | Mgst2 | -
(No2) | 1.2151e-07 prot_P10648 + pmet_MA-R06815 -> dopaminochrome + GSH | cytosol | - | Gsta2 | -
(No3) | 1.2151e-07 prot_Q9DCM2 + pmet_MA-R06815 -> dopaminochrome + GSH | cytosol | - | Gstk1 | -
(No4) | 1.2151e-07 prot_P15626 + pmet_MA-R06815 -> dopaminochrome + GSH | cytosol | - | Gstm2 | -
(No5) | 1.2151e-07 prot_Q8R5I6 + pmet_MA-R06815 -> dopaminochrome + GSH | cytosol | - | Gstm4 | -
(No6) | 1.2151e-07 prot_O35660 + pmet_MA-R06815 -> dopaminochrome + GSH | cytosol | - | Gstm5 | -
(No7) | 1.2151e-07 prot_O09131 + pmet_MA-R06815 -> dopaminochrome + GSH | cytosol | - | Gstm7 | -
(No8) | 1.2151e-07 prot_Q8K2Q2 + pmet_MA-R06815 -> dopaminochrome + GSH | cytosol | - | Gsto1 | -
(No9) | 1.2151e-07 prot_P19157 + pmet_MA-R06815 -> dopaminochrome + GSH | cytosol | - | Gsto2 | -
(No10) | 1.2151e-07 prot_P46425 + pmet_MA-R06815 -> dopaminochrome + GSH | cytosol | - | Gstp1 | -
(No11) | 1.2151e-07 prot_Q61133 + pmet_MA-R06815 -> dopaminochrome + GSH | cytosol | - | Gstp2 | -
(No12) | 1.2151e-07 prot_Q9WVL0 + pmet_MA-R06815 -> dopaminochrome + GSH | cytosol | - | Gstt2 | -
(No13) | 1.2151e-07 prot_Q9JHF7 + pmet_MA-R06815 -> dopaminochrome + GSH | cytosol | - | Gstz1 | -
(No14) | 1.2151e-07 prot_Q91VS7 + pmet_MA-R06815 -> dopaminochrome + GSH | cytosol | - | Hpgds | -
(No15) | 1.2151e-07 prot_A2RST1 + pmet_MA-R06815 -> dopaminochrome + GSH | cytosol | - | Mgst1 | -
(No16) | 0.0011111 prot_Q9CPU4 + pmet_MA-R06815 -> dopaminochrome + GSH | cytosol | - | Mgst2 | -
(reversible) (No2) | 2.0276e-07 prot_P10648 + pmet_MA-R06815_REV -> 5-S-glutathionyl-aminochrome reduced | cytosol | - | Gsta2 | -
(reversible) (No3) | 2.0276e-07 prot_Q9DCM2 + pmet_MA-R06815_REV -> 5-S-glutathionyl-aminochrome reduced | cytosol | - | Gstk1 | -
(reversible) (No4) | 2.0276e-07 prot_P15626 + pmet_MA-R06815_REV -> 5-S-glutathionyl-aminochrome reduced | cytosol | - | Gstm2 | -
(reversible) (No5) | 2.0276e-07 prot_Q8R5I6 + pmet_MA-R06815_REV -> 5-S-glutathionyl-aminochrome reduced | cytosol | - | Gstm4 | -
(reversible) (No6) | 2.0276e-07 prot_O35660 + pmet_MA-R06815_REV -> 5-S-glutathionyl-aminochrome reduced | cytosol | - | Gstm5 | -
(reversible) (No7) | 2.0276e-07 prot_O09131 + pmet_MA-R06815_REV -> 5-S-glutathionyl-aminochrome reduced | cytosol | - | Gstm7 | -
(reversible) (No8) | 2.0276e-07 prot_Q8K2Q2 + pmet_MA-R06815_REV -> 5-S-glutathionyl-aminochrome reduced | cytosol | - | Gsto1 | -
(reversible) (No9) | 2.0276e-07 prot_P19157 + pmet_MA-R06815_REV -> 5-S-glutathionyl-aminochrome reduced | cytosol | - | Gsto2 | -
(reversible) (No10) | 2.0276e-07 prot_P46425 + pmet_MA-R06815_REV -> 5-S-glutathionyl-aminochrome reduced | cytosol | - | Gstp1 | -
(reversible) (No11) | 2.0276e-07 prot_Q61133 + pmet_MA-R06815_REV -> 5-S-glutathionyl-aminochrome reduced | cytosol | - | Gstp2 | -
(reversible) (No12) | 2.0276e-07 prot_Q9WVL0 + pmet_MA-R06815_REV -> 5-S-glutathionyl-aminochrome reduced | cytosol | - | Gstt2 | -
(reversible) (No13) | 2.0276e-07 prot_Q9JHF7 + pmet_MA-R06815_REV -> 5-S-glutathionyl-aminochrome reduced | cytosol | - | Gstz1 | -
(reversible) (No14) | 2.0276e-07 prot_Q91VS7 + pmet_MA-R06815_REV -> 5-S-glutathionyl-aminochrome reduced | cytosol | - | Hpgds | -
(reversible) (No15) | 2.0276e-07 prot_A2RST1 + pmet_MA-R06815_REV -> 5-S-glutathionyl-aminochrome reduced | cytosol | - | Mgst1 | -
(reversible) (No16) | 6.8033e-07 prot_Q9CPU4 + pmet_MA-R06815_REV -> 5-S-glutathionyl-aminochrome reduced | cytosol | - | Mgst2 | -
(No2) | pmet_MA-R06813 + 8.6806e-07 prot_P11247 -> dopaminochrome + H+ + 2 H2O | cytosol | - | Mpo | -
(No3) | 0.0027778 prot_P99029 + pmet_MA-R06813 -> dopaminochrome + H+ + 2 H2O | cytosol | - | Prdx6 | -
(No4) | 8.0283e-06 prot_P35419 + pmet_MA-R06813 -> dopaminochrome + H+ + 2 H2O | cytosol | - | Tpo | -
(No2) | 1.2151e-07 prot_P10648 + pmet_MA-R06811 -> dopamine-O-quinone + GSH | cytosol | - | Gsta2 | -
(No3) | 1.2151e-07 prot_Q9DCM2 + pmet_MA-R06811 -> dopamine-O-quinone + GSH | cytosol | - | Gstk1 | -
(No4) | 1.2151e-07 prot_P15626 + pmet_MA-R06811 -> dopamine-O-quinone + GSH | cytosol | - | Gstm2 | -
(No5) | 1.2151e-07 prot_Q8R5I6 + pmet_MA-R06811 -> dopamine-O-quinone + GSH | cytosol | - | Gstm4 | -
(No6) | 1.2151e-07 prot_O35660 + pmet_MA-R06811 -> dopamine-O-quinone + GSH | cytosol | - | Gstm5 | -
(No7) | 1.2151e-07 prot_O09131 + pmet_MA-R06811 -> dopamine-O-quinone + GSH | cytosol | - | Gstm7 | -
(No8) | 1.2151e-07 prot_Q8K2Q2 + pmet_MA-R06811 -> dopamine-O-quinone + GSH | cytosol | - | Gsto1 | -
(No9) | 1.2151e-07 prot_P19157 + pmet_MA-R06811 -> dopamine-O-quinone + GSH | cytosol | - | Gsto2 | -
(No10) | 1.2151e-07 prot_P46425 + pmet_MA-R06811 -> dopamine-O-quinone + GSH | cytosol | - | Gstp1 | -
(No11) | 1.2151e-07 prot_Q61133 + pmet_MA-R06811 -> dopamine-O-quinone + GSH | cytosol | - | Gstp2 | -
(No12) | 1.2151e-07 prot_Q9WVL0 + pmet_MA-R06811 -> dopamine-O-quinone + GSH | cytosol | - | Gstt2 | -
(No13) | 1.2151e-07 prot_Q9JHF7 + pmet_MA-R06811 -> dopamine-O-quinone + GSH | cytosol | - | Gstz1 | -
(No14) | 1.2151e-07 prot_Q91VS7 + pmet_MA-R06811 -> dopamine-O-quinone + GSH | cytosol | - | Hpgds | -
(No15) | 1.2151e-07 prot_A2RST1 + pmet_MA-R06811 -> dopamine-O-quinone + GSH | cytosol | - | Mgst1 | -
(No16) | 0.0011111 prot_Q9CPU4 + pmet_MA-R06811 -> dopamine-O-quinone + GSH | cytosol | - | Mgst2 | -
(reversible) (No2) | 2.0276e-07 prot_P10648 + pmet_MA-R06811_REV -> 5-S-glutathionyl-dopamine | cytosol | - | Gsta2 | -
(reversible) (No3) | 2.0276e-07 prot_Q9DCM2 + pmet_MA-R06811_REV -> 5-S-glutathionyl-dopamine | cytosol | - | Gstk1 | -
(reversible) (No4) | 2.0276e-07 prot_P15626 + pmet_MA-R06811_REV -> 5-S-glutathionyl-dopamine | cytosol | - | Gstm2 | -
(reversible) (No5) | 2.0276e-07 prot_Q8R5I6 + pmet_MA-R06811_REV -> 5-S-glutathionyl-dopamine | cytosol | - | Gstm4 | -
(reversible) (No6) | 2.0276e-07 prot_O35660 + pmet_MA-R06811_REV -> 5-S-glutathionyl-dopamine | cytosol | - | Gstm5 | -
(reversible) (No7) | 2.0276e-07 prot_O09131 + pmet_MA-R06811_REV -> 5-S-glutathionyl-dopamine | cytosol | - | Gstm7 | -
(reversible) (No8) | 2.0276e-07 prot_Q8K2Q2 + pmet_MA-R06811_REV -> 5-S-glutathionyl-dopamine | cytosol | - | Gsto1 | -
(reversible) (No9) | 2.0276e-07 prot_P19157 + pmet_MA-R06811_REV -> 5-S-glutathionyl-dopamine | cytosol | - | Gsto2 | -
(reversible) (No10) | 2.0276e-07 prot_P46425 + pmet_MA-R06811_REV -> 5-S-glutathionyl-dopamine | cytosol | - | Gstp1 | -
(reversible) (No11) | 2.0276e-07 prot_Q61133 + pmet_MA-R06811_REV -> 5-S-glutathionyl-dopamine | cytosol | - | Gstp2 | -
(reversible) (No12) | 2.0276e-07 prot_Q9WVL0 + pmet_MA-R06811_REV -> 5-S-glutathionyl-dopamine | cytosol | - | Gstt2 | -
(reversible) (No13) | 2.0276e-07 prot_Q9JHF7 + pmet_MA-R06811_REV -> 5-S-glutathionyl-dopamine | cytosol | - | Gstz1 | -
(reversible) (No14) | 2.0276e-07 prot_Q91VS7 + pmet_MA-R06811_REV -> 5-S-glutathionyl-dopamine | cytosol | - | Hpgds | -
(reversible) (No15) | 2.0276e-07 prot_A2RST1 + pmet_MA-R06811_REV -> 5-S-glutathionyl-dopamine | cytosol | - | Mgst1 | -
(reversible) (No16) | 6.8033e-07 prot_Q9CPU4 + pmet_MA-R06811_REV -> 5-S-glutathionyl-dopamine | cytosol | - | Mgst2 | -
(reversible) (No2) | 1.2151e-07 prot_P10648 + pmet_MA-R06723_REV -> 3-hydroxykynurenine-O-beta-D-glucoside + GSH | cytosol | - | Gsta2 | -
(reversible) (No3) | 1.2151e-07 prot_Q9DCM2 + pmet_MA-R06723_REV -> 3-hydroxykynurenine-O-beta-D-glucoside + GSH | cytosol | - | Gstk1 | -
(reversible) (No4) | 1.2151e-07 prot_P15626 + pmet_MA-R06723_REV -> 3-hydroxykynurenine-O-beta-D-glucoside + GSH | cytosol | - | Gstm2 | -
(reversible) (No5) | 1.2151e-07 prot_Q8R5I6 + pmet_MA-R06723_REV -> 3-hydroxykynurenine-O-beta-D-glucoside + GSH | cytosol | - | Gstm4 | -
(reversible) (No6) | 1.2151e-07 prot_O35660 + pmet_MA-R06723_REV -> 3-hydroxykynurenine-O-beta-D-glucoside + GSH | cytosol | - | Gstm5 | -
(reversible) (No7) | 1.2151e-07 prot_O09131 + pmet_MA-R06723_REV -> 3-hydroxykynurenine-O-beta-D-glucoside + GSH | cytosol | - | Gstm7 | -
(reversible) (No8) | 1.2151e-07 prot_Q8K2Q2 + pmet_MA-R06723_REV -> 3-hydroxykynurenine-O-beta-D-glucoside + GSH | cytosol | - | Gsto1 | -
(reversible) (No9) | 1.2151e-07 prot_P19157 + pmet_MA-R06723_REV -> 3-hydroxykynurenine-O-beta-D-glucoside + GSH | cytosol | - | Gsto2 | -
(reversible) (No10) | 1.2151e-07 prot_P46425 + pmet_MA-R06723_REV -> 3-hydroxykynurenine-O-beta-D-glucoside + GSH | cytosol | - | Gstp1 | -
(reversible) (No11) | 1.2151e-07 prot_Q61133 + pmet_MA-R06723_REV -> 3-hydroxykynurenine-O-beta-D-glucoside + GSH | cytosol | - | Gstp2 | -
(reversible) (No12) | 1.2151e-07 prot_Q9WVL0 + pmet_MA-R06723_REV -> 3-hydroxykynurenine-O-beta-D-glucoside + GSH | cytosol | - | Gstt2 | -
(reversible) (No13) | 1.2151e-07 prot_Q9JHF7 + pmet_MA-R06723_REV -> 3-hydroxykynurenine-O-beta-D-glucoside + GSH | cytosol | - | Gstz1 | -